Ec_iAF1260 (cdanielmachado/framed): Murein Recycling
Organism: an organism or community that the file does not name
38 reactions and 28 genes.

- D Alanyl D alanine + H2O => 2 D Alanine in the cytosol. D alanine D alanine dipeptidase (EC 3.4.17.14), encoded by ddpX.
- H2O + two disacharide linked murein units tripeptide crosslinked tetrapeptide A2pm D ala middle of chain => two linked disacharide tetrapeptide and tripeptide murein units uncrosslinked middle of chain in the periplasm. murein D D endopeptidase murein3px4p periplasm, encoded by dacB or mepA or pbpG.
- two linked disacharide tetrapeptide and tripeptide murein units uncrosslinked middle of chain => N Acetyl D glucosamine anhydrous N Acetylmuramyl tripeptide + N Acetyl D glucosamine anhydrous N Acetylmuramyl tetrapeptide in the periplasm. murein lytic transglycosylase murein4p3p periplasm, encoded by slt or mltA or mltB or emtA or mltC.
- N Acetyl D glucosamine anhydrous N Acetylmuramyl tripeptide + H2O => L alanine D glutamate meso 2 6 diaminoheptanedioate + N Acetyl D glucosamine anhydrous N Acetylmuramic acid in the periplasm. N Acetyl D glucosamine anhydrous N Acetylmuramyl tripeptide amidase periplasm, encoded by amiB or amiA or amiC.
- ATP [cytosol] + H2O [cytosol] + L alanine D glutamate meso 2 6 diaminoheptanedioate [periplasm] => L alanine D glutamate meso 2 6 diaminoheptanedioate [cytosol] + ADP [cytosol] + H [cytosol] + Phosphate [cytosol]. tripeptide LalaDgluMdap transport via ABC system periplasm, encoded by mppA and oppB and oppC and oppD and oppF.
- L alanine D glutamate meso 2 6 diaminoheptanedioate + H2O => meso 2 6 Diaminoheptanedioate + L alanine D glutamate in the cytosol. L alanyl gamma D glutamyl meso diaminopimelate hydrolase, encoded by mpaA.
- L alanine D glutamate <=> L alanine L glutamate in the cytosol. L alanyl gamma glutamate epimerase (EC 5.1.1.20), encoded by ycjG.
- L alanine L glutamate + H2O => L Alanine + L Glutamate in the cytosol. L alanyl gamma L glutamate peptidase (EC 3.4.13.18), encoded by pepD.
- L alanine D glutamate meso 2 6 diaminoheptanedioate + ATP + UDP N acetylmuramate => ADP + H + Phosphate + UDP N acetylmuramoyl L alanyl D gamma glutamyl meso 2 6 diaminopimelate in the cytosol. UDP N acetylmuramateL alanyl gamma D glutamyl meso diaminopimelate ligase, encoded by mpl.
- N Acetyl D glucosamine anhydrous N Acetylmuramic acid [periplasm] + H [periplasm] => N Acetyl D glucosamine anhydrous N Acetylmuramic acid [cytosol] + H [cytosol]. GlcNAc anhMurNAc transport in via proton symport periplasm, encoded by ampG.
- N Acetyl D glucosamine anhydrous N Acetylmuramic acid + H2O => N Acetyl D glucosamine + 1 6 anhydrous N Acetylmuramate in the cytosol. N Acetyl D glucosamine anhydrous N Acetylmuramyl beta 1 4 N acetylglucosaminidase, encoded by nagZ.
- N Acetyl D glucosamine + ATP => N Acetyl D glucosamine 6 phosphate + ADP + H in the cytosol. N acetylglucosamine kinase (EC 2.7.1.59), encoded by nagK.
- 1 6 anhydrous N Acetylmuramate + ATP + H2O => N acetylmuramate 6 phosphate + ADP + H in the cytosol. 1 6 anhydrous N Acetylmuramate kinase, encoded by anmK.
- N Acetyl D glucosamine anhydrous N Acetylmuramyl tripeptide [periplasm] + H [periplasm] => N Acetyl D glucosamine anhydrous N Acetylmuramyl tripeptide [cytosol] + H [cytosol]. GlcNAc anhMurNAc tripeptide transport in via proton symport periplasm, encoded by ampG.
- N Acetyl D glucosamine anhydrous N Acetylmuramyl tripeptide + H2O => L alanine D glutamate meso 2 6 diaminoheptanedioate + N Acetyl D glucosamine anhydrous N Acetylmuramic acid in the cytosol. N Acetyl D glucosamine anhydrous N Acetylmuramyl tripeptide amidase, encoded by ampD.
- N Acetyl D glucosamine anhydrous N Acetylmuramyl tripeptide + H2O => N Acetyl D glucosamine + 1 6 anhydrous N Acetylmuramyl tripeptide in the cytosol. N Acetyl D glucosamine anhydrous N Acetylmuramyl tripeptide beta 1 4 N acetylglucosaminidase, encoded by nagZ.
- 1 6 anhydrous N Acetylmuramyl tripeptide + H2O => L alanine D glutamate meso 2 6 diaminoheptanedioate + 1 6 anhydrous N Acetylmuramate in the cytosol. anhydrous N Acetylmuramyl tripeptide amidase, encoded by ampD.
- N Acetyl D glucosamine anhydrous N Acetylmuramyl tetrapeptide + H2O => L alanine D glutamate meso 2 6 diaminoheptanedioate D alanine + N Acetyl D glucosamine anhydrous N Acetylmuramic acid in the periplasm. N Acetyl D glucosamine anhydrous N Acetylmuramyl tetrapeptide amidase periplasm, encoded by amiC or amiB or amiA.
- L alanine D glutamate meso 2 6 diaminoheptanedioate D alanine + H2O => L alanine D glutamate meso 2 6 diaminoheptanedioate + D Alanine in the periplasm. tetrapeptide L D carboxypeptidase periplasm, no gene assigned.
- ATP [cytosol] + H2O [cytosol] + L alanine D glutamate meso 2 6 diaminoheptanedioate D alanine [periplasm] => L alanine D glutamate meso 2 6 diaminoheptanedioate D alanine [cytosol] + ADP [cytosol] + H [cytosol] + Phosphate [cytosol]. tetrapeptide LalaDgluMdapDala transport via ABC system periplasm, encoded by oppA and oppB and oppC and oppD and oppF.
- L alanine D glutamate meso 2 6 diaminoheptanedioate D alanine + H2O => L alanine D glutamate meso 2 6 diaminoheptanedioate + D Alanine in the cytosol. tetrapeptide L D carboxypeptidase, encoded by ldcA.
- L alanine D glutamate meso 2 6 diaminoheptanedioate D alanine + ATP + UDP N acetylmuramate => ADP + H + Phosphate + UDP N acetylmuramoyl L alanyl D gamma glutamyl meso 2 6 diaminopimelate D alanine in the cytosol. UDP N acetylmuramateL alanyl gamma D glutamyl meso diaminopimelate D alanine ligase, encoded by mpl.
- H2O + UDP N acetylmuramoyl L alanyl D gamma glutamyl meso 2 6 diaminopimelate D alanine => D Alanine + UDP N acetylmuramoyl L alanyl D gamma glutamyl meso 2 6 diaminopimelate in the cytosol. UDP N acetylmuramoyl L alanyl D gamma glutamyl meso 2 6 diaminopimelate D alanine L D carboxypeptidase, encoded by ldcA.
- N Acetyl D glucosamine anhydrous N Acetylmuramyl tetrapeptide + H2O => D Alanine + N Acetyl D glucosamine anhydrous N Acetylmuramyl tripeptide in the periplasm. N Acetyl D glucosamine anhydrous N Acetylmuramyl tetrapeptide L D carboxypeptidase periplasmic, no gene assigned.
- N Acetyl D glucosamine anhydrous N Acetylmuramyl tetrapeptide [periplasm] + H [periplasm] => N Acetyl D glucosamine anhydrous N Acetylmuramyl tetrapeptide [cytosol] + H [cytosol]. GlcNAc anhMurNAc tetrapeptide transport in via proton symport periplasm, encoded by ampG.
- N Acetyl D glucosamine anhydrous N Acetylmuramyl tetrapeptide + H2O => L alanine D glutamate meso 2 6 diaminoheptanedioate D alanine + N Acetyl D glucosamine anhydrous N Acetylmuramic acid in the cytosol. N Acetyl D glucosamine anhydrous N Acetylmuramyl tetrapeptide amidase, encoded by ampD.
- N Acetyl D glucosamine anhydrous N Acetylmuramyl tetrapeptide + H2O => D Alanine + N Acetyl D glucosamine anhydrous N Acetylmuramyl tripeptide in the cytosol. N Acetyl D glucosamine anhydrous N Acetylmuramyl tetrapeptide L D carboxypeptidase, encoded by ldcA.
- N Acetyl D glucosamine anhydrous N Acetylmuramyl tetrapeptide + H2O => N Acetyl D glucosamine + 1 6 anhydrous N Acetylmuramyl tetrapeptide in the cytosol. N Acetyl D glucosamine anhydrous N Acetylmuramyl tetrapeptide beta 1 4 N acetylglucosaminidase, encoded by nagZ.
- 1 6 anhydrous N Acetylmuramyl tetrapeptide + H2O => L alanine D glutamate meso 2 6 diaminoheptanedioate D alanine + 1 6 anhydrous N Acetylmuramate in the cytosol. anhydrous N Acetylmuramyl tetrapeptide amidase, encoded by ampD.
- 1 6 anhydrous N Acetylmuramyl tetrapeptide + H2O => D Alanine + 1 6 anhydrous N Acetylmuramyl tripeptide in the cytosol. anhydrous N Acetylmuramyl tetrapeptide L D carboxypeptidase, encoded by ldcA.
- H2O + two disacharide linked murein units pentapeptide crosslinked tetrapeptide A2pm D ala middle of chain => two linked disacharide pentapeptide and tetrapeptide murein units uncrosslinked middle of chain in the periplasm. murein D D endopeptidase murein5px4p periplasm, encoded by dacB or mepA or pbpG.
- H2O + three disacharide linked murein units tetrapeptide crosslinked tetrapeptide A2pm D ala tetrapeptide corsslinked tetrapeptide A2pm D ala middle of chain => three disacharide linked murein units tetrapeptide crosslinked tetrapeptide A2pm D ala one uncrosslinked tetrapaptide middle of chain in the periplasm. murein D D endopeptidase murein4px4px4p periplasm, encoded by dacB or mepA or pbpG.
- three disacharide linked murein units tetrapeptide crosslinked tetrapeptide A2pm D ala one uncrosslinked tetrapaptide middle of chain => N Acetyl D glucosamine anhydrous N Acetylmuramyl tetrapeptide + two disacharide linked murein units tetrapeptide corsslinked tetrapeptide A2pm D ala middle of chain in the periplasm. murein lytic transglycosylase murein4px4p4p periplasm, encoded by slt or mltA or mltB or emtA or mltC.
- H2O + two disacharide linked murein units tetrapeptide corsslinked tetrapeptide A2pm D ala middle of chain => two linked disacharide tetrapeptide murein units uncrosslinked middle of chain in the periplasm. murein D D endopeptidase murein4px4p periplasm, encoded by dacB or mepA or pbpG.
- two linked disacharide tetrapeptide murein units uncrosslinked middle of chain => 2 N Acetyl D glucosamine anhydrous N Acetylmuramyl tetrapeptide in the periplasm. murein lytic transglycosylase murein4p4p periplasm, encoded by slt or mltA or mltB or emtA or mltC.
- H2O + two disacharide linked murein units tripeptide crosslinked tripeptide A2pm A2pm middle of chain => two linked disacharide tripeptide murein units uncrosslinked middle of chain in the periplasm. murein L D endopeptidase murein3px3p periplasm, no gene assigned.
- two linked disacharide tripeptide murein units uncrosslinked middle of chain => 2 N Acetyl D glucosamine anhydrous N Acetylmuramyl tripeptide in the periplasm. murein lytic transglycosylase murein3p3p periplasm, encoded by slt or mltA or mltB or emtA or mltC.
- H2O + two disacharide linked murein units pentapeptide corsslinked tripeptide A2pm A2pm middle of chain => two linked disacharide pentapeptide and tripeptide murein units uncrosslinked middle of chain in the periplasm. murein L D endopeptidase murein5px3p periplasm, no gene assigned.